Fatty acid elongation in Ralstonia solanacearum CFBP2957
Subsystem of Path2Models BMID000000140953, a genome-scale metabolic model of Ralstonia solanacearum CFBP2957. It holds 25 reactions and 15 genes.
The model assigns no subsystems; reactions are grouped by the KEGG pathway of their KEGG reaction, so a group may be only a fragment of its pathway. Arrows are two-way because the pipeline did not curate directions.

- CoA + 3-oxohexanoyl-CoA ⇌ acetyl-CoA(4-) + butanoyl-CoA in the intracellular. butanoyl-CoA:acetyl-CoA C-butanoyltransferase (EC 2.3.1.155, 2.3.1.16, 2.3.1.9), encoded by RCFBP_11640 or RCFBP_11645 or RCFBP_11770 or RCFBP_21217 or RCFBP_21009.
- CoA + 3-oxooctanoyl-CoA ⇌ acetyl-CoA(4-) + hexanoyl-CoA in the intracellular. Hexanoyl-CoA:acetyl-CoA C-acyltransferase (EC 2.3.1.155, 2.3.1.16, 2.3.1.9), encoded by RCFBP_21009.
- CoA + 3-oxodecanoyl-CoA ⇌ acetyl-CoA(4-) + octanoyl-CoA(4-) in the intracellular. Octanoyl-CoA:acetyl-CoA C-acyltransferase (EC 2.3.1.155, 2.3.1.16, 2.3.1.9), encoded by RCFBP_21009.
- CoA + 3-oxolauroyl-CoA ⇌ acetyl-CoA(4-) + decanoyl-CoA in the intracellular. Decanoyl-CoA:acetyl-CoA C-acyltransferase (EC 2.3.1.155, 2.3.1.16, 2.3.1.9), encoded by RCFBP_21009.
- CoA + 3-oxotetradecanoyl-CoA ⇌ acetyl-CoA(4-) + lauroyl-CoA(4-) in the intracellular. Lauroyl-CoA:acetyl-CoA C-acyltransferase (EC 2.3.1.155, 2.3.1.16, 2.3.1.9), encoded by RCFBP_21009.
- CoA + 3-oxopalmitoyl-CoA(4-) ⇌ acetyl-CoA(4-) + myristoyl-CoA(4-) in the intracellular. myristoyl-CoA:acetylCoA C-myristoyltransferase (EC 2.3.1.155, 2.3.1.16, 2.3.1.9), encoded by RCFBP_21009.
- H(+) + NADPH + trans-tetradec-2-enoyl-CoA ⇌ myristoyl-CoA(4-) + NADP(+) in the intracellular. trans-Tetradec-2-enoyl-CoA reductase (EC 1.3.1.38, 1.3.1.8), encoded by RCFBP_11365 or RCFBP_20939.
- H(+) + (E)-hexadec-2-enoyl-CoA + NADPH ⇌ NADP(+) + palmitoyl-CoA in the intracellular. hexadecanoyl-CoA:NADP+ trans-2-oxidoreductase (EC 1.3.1.38, 1.3.1.8), encoded by RCFBP_11365 or RCFBP_20939.
- H(+) + NADPH + trans-dodec-2-enoyl-CoA(4-) ⇌ lauroyl-CoA(4-) + NADP(+) in the intracellular. trans-Dodec-2-enoyl-CoA reductase (EC 1.3.1.38, 1.3.1.8), encoded by RCFBP_11365 or RCFBP_20939.
- H(+) + trans-dec-2-enoyl-CoA + NADPH ⇌ decanoyl-CoA + NADP(+) in the intracellular. trans-Dec-2-enoyl-CoA reductase (EC 1.3.1.38, 1.3.1.8), encoded by RCFBP_11365 or RCFBP_20939.
- H(+) + NADPH + trans-oct-2-enoyl-CoA ⇌ octanoyl-CoA(4-) + NADP(+) in the intracellular. trans-Oct-2-enoyl-CoA reductase (EC 1.3.1.38, 1.3.1.8), encoded by RCFBP_11365 or RCFBP_20939.
- H(+) + NADPH + trans-hex-2-enoyl-CoA ⇌ NADP(+) + hexanoyl-CoA in the intracellular. trans-Hex-2-enoyl-CoA reductase (EC 1.3.1.38, 1.3.1.8), encoded by RCFBP_11365 or RCFBP_20939.
- H2O + palmitoyl-CoA ⇌ H(+) + palmitate + CoA in the intracellular. Palmitoyl-CoA hydrolase (EC 3.1.2.2, 3.1.2.22), encoded by RCFBP_21007 or RCFBP_11675 or RCFBP_10602 or RCFBP_21380.
- H(+) + NADH(2-) + 3-oxohexanoyl-CoA ⇌ (S)-3-hydroxyhexanoyl-CoA + NAD(+) in the intracellular. (S)-hydroxyhexanoyl-CoA:NAD+ oxidoreductase (EC 1.1.1.211, 1.1.1.35), encoded by RCFBP_11768 or RCFBP_21010.
- H2O + trans-hex-2-enoyl-CoA ⇌ (S)-3-hydroxyhexanoyl-CoA in the intracellular. (S)-Hydroxyhexanoyl-CoA hydro-lyase (EC 4.2.1.-, 4.2.1.17, 4.2.1.74), encoded by RCFBP_10586 or RCFBP_21187.
- H(+) + NADH(2-) + 3-oxooctanoyl-CoA ⇌ (S)-3-hydroxyoctanoyl-CoA + NAD(+) in the intracellular. (S)-hydroxyoctanoyl-CoA:NAD+ oxidoreductase (EC 1.1.1.211, 1.1.1.35), encoded by RCFBP_11768 or RCFBP_21010.
- H2O + trans-oct-2-enoyl-CoA ⇌ (S)-3-hydroxyoctanoyl-CoA in the intracellular. (S)-Hydroxyoctanoyl-CoA hydro-lyase (EC 4.2.1.17, 4.2.1.74), encoded by RCFBP_10586 or RCFBP_21187.
- H(+) + NADH(2-) + 3-oxodecanoyl-CoA ⇌ (S)-3-hydroxydecanoyl-CoA + NAD(+) in the intracellular. (S)-hydroxydecanoyl-CoA:NAD+ oxidoreductase (EC 1.1.1.211, 1.1.1.35), encoded by RCFBP_11768 or RCFBP_21010.
- H2O + trans-dec-2-enoyl-CoA ⇌ (S)-3-hydroxydecanoyl-CoA in the intracellular. (S)-Hydroxydecanoyl-CoA hydro-lyase (EC 4.2.1.17, 4.2.1.74), encoded by RCFBP_10586 or RCFBP_21187.
- H(+) + NADH(2-) + 3-oxolauroyl-CoA ⇌ (S)-3-hydroxylauroyl-CoA + NAD(+) in the intracellular. (S)-3-hydroxydodecanoyl-CoA:NAD+ oxidoreductase (EC 1.1.1.211, 1.1.1.35), encoded by RCFBP_11768 or RCFBP_21010.
- H2O + trans-dodec-2-enoyl-CoA(4-) ⇌ (S)-3-hydroxylauroyl-CoA in the intracellular. (S)-3-Hydroxydodecanoyl-CoA hydro-lyase (EC 4.2.1.17, 4.2.1.74), encoded by RCFBP_10586 or RCFBP_21187.
- H(+) + NADH(2-) + 3-oxotetradecanoyl-CoA ⇌ (S)-3-hydroxytetradecanoyl-CoA + NAD(+) in the intracellular. (S)-3-Hydroxytetradecanoyl-CoA:NAD+ oxidoreductase (EC 1.1.1.211, 1.1.1.35), encoded by RCFBP_11768 or RCFBP_21010.
- H2O + trans-tetradec-2-enoyl-CoA ⇌ (S)-3-hydroxytetradecanoyl-CoA in the intracellular. (S)-3-Hydroxytetradecanoyl-CoA hydro-lyase (EC 4.2.1.17, 4.2.1.74), encoded by RCFBP_10586 or RCFBP_21187.
- H(+) + NADH(2-) + 3-oxopalmitoyl-CoA(4-) ⇌ NAD(+) + (S)-3-hydroxypalmitoyl-CoA in the intracellular. (S)-3-Hydroxyhexadecanoyl-CoA:NAD+ oxidoreductase (EC 1.1.1.211, 1.1.1.35), encoded by RCFBP_11768 or RCFBP_21010.
- H2O + (E)-hexadec-2-enoyl-CoA ⇌ (S)-3-hydroxypalmitoyl-CoA in the intracellular. (S)-3-Hydroxyhexadecanoyl-CoA hydro-lyase (EC 4.2.1.17, 4.2.1.74), encoded by RCFBP_10586 or RCFBP_21187.